One subsystem of Listeria monocytogenes J0161 (ModelSEED/ProjectNotebooks), a genome-scale metabolic model of Listeria monocytogenes J0161: 13 reactions and 10 genes.
The model file names no subsystems; reactions are grouped by the subsystem or pathway that their identifiers have in BiGG, VMH, KEGG or MetaCyc, so a group may be only a fragment of its pathway.

1. GTP 7,8-8,9-dihydrolase, EC 3.5.4.16
   H2O + GTP => Formamidopyrimidine nucleoside triphosphate  (cytosol)
   Genes: peg_142

2. Formamidopyrimidine nucleoside triphosphate 7,8-8,9-dihydrolase, EC 3.5.4.16
   H2O + Formamidopyrimidine nucleoside triphosphate <=> 2,5-Diaminopyrimidine nucleoside triphosphate + H+ + Formate  (cytosol)
   Genes: peg_142

3. GTP 7,8-8,9-dihydrolase, EC 3.5.4.16
   2,5-Diaminopyrimidine nucleoside triphosphate <=> 2,5-Diamino-6-(5'-triphosphoryl-3',4'-trihydroxy-2'-oxopentyl)- amino-4-oxopyrimidine  (cytosol)
   Genes: peg_142

4. 2-Amino-4-hydroxy-6-(erythro-1,2,3-trihydroxypropyl), EC 3.5.4.16
   2,5-Diamino-6-(5'-triphosphoryl-3',4'-trihydroxy-2'-oxopentyl)- amino-4-oxopyrimidine => H2O + 7,8-Dihydroneopterin 3'-triphosphate  (cytosol)
   Genes: peg_142

5. 2-Amino-4-hydroxy-6-(erythro-1,2,3-trihydroxypropyl), EC 3.1.3.1
   3 H2O + 7,8-Dihydroneopterin 3'-triphosphate => 3 Phosphate + 3 H+ + Dihydroneopterin  (cytosol)
   Genes: GAP

6. 2-Amino-4-hydroxy-6-(D-erythro-1,2,3-trihydroxypropyl)-7,8-, EC 4.1.2.25
   Dihydroneopterin <=> Glycolaldehyde + 6-hydroxymethyl dihydropterin  (cytosol)
   Genes: peg_1888

7. ATP:2-amino-4-hydroxy-6-hydroxymethyl-7,8-dihydropteridine, EC 2.7.6.3
   ATP + 6-hydroxymethyl dihydropterin <=> AMP + 2-Amino-4-hydroxy-6-hydroxymethyl-7-8-dihydropteridinediphosphate  (cytosol)
   Genes: peg_1889

8. 2-Amino-4-hydroxy-6-hydroxymethyl-7,8-dihydropteridine-, EC 2.5.1.15
   2-Amino-4-hydroxy-6-hydroxymethyl-7-8-dihydropteridinediphosphate + ABEE => PPi + Dihydropteroate  (cytosol)
   Genes: peg_1887

9. 7,8-dihydropteroate:L-glutamate ligase (ADP-forming), EC 6.3.2.12, 6.3.2.17
   L-Glutamate + ATP + Dihydropteroate => Phosphate + ADP + H+ + Dihydrofolate  (cytosol)
   Genes: peg_1303 and peg_1302

10. 2-Amino-4-hydroxy-6-hydroxymethyl-7,8-dihydropteridine:4-, EC 2.5.1.15
   ABEE + 6-hydroxymethyl dihydropterin <=> H2O + Dihydropteroate  (cytosol)
   Genes: peg_1887

11. chorismate:L-glutamine aminotransferase, EC 2.6.1.85
   L-Glutamine + Chorismate <=> L-Glutamate + ADC  (cytosol)
   Genes: peg_647 or peg_648 or peg_755

12. Tetrahydrofolate:L-glutamate gamma-ligase (ADP-forming), EC 6.3.2.17
   L-Glutamate + ATP + Tetrahydrofolate => Phosphate + ADP + H+ + THF-L-glutamate  (cytosol)
   Genes: peg_1303 and peg_1302

13. 4-amino-4-deoxychorismate pyruvate-lyase, EC 4.1.3.38
   ADC => Pyruvate + H+ + ABEE  (cytosol)
   Genes: peg_647

Subsystem: Folate biosynthesis